Mycoplasmoidaceae_MAG_03__testmultiplegenomes_RAST_fbamodel_SEED_model (TheMEMOLab/SalmonMicrobialGenomeAtlas_SMGA): Pyrimidine metabolism
Organism: an organism or community that the file does not name
15 reactions and 8 genes.
The model file names no subsystems; reactions are grouped by the subsystem or pathway that their identifiers have in BiGG, VMH, KEGG or MetaCyc, so a group may be only a fragment of its pathway.

- ATP + CMP + H+ ⇌ ADP + CDP in the cytosol_0. ATP:CMP phosphotransferase (EC 2.7.4.14, 2.7.4.25), encoded by Mycoplasmoidaceae_MAG_03__testmultiplegenomes.RAST.CDS.80.
- CDP + trdrd → H2O + dCDP + trdox in the cytosol_0. 2'-Deoxycytidine diphosphate:oxidized-thioredoxin 2'-oxidoreductase (EC 1.17.4.1), encoded by Mycoplasmoidaceae_MAG_03__testmultiplegenomes.RAST.CDS.222.
- ATP + H+ + dCMP ⇌ ADP + dCDP in the cytosol_0. ATP dCMP phosphotransferase (EC 2.7.4.14, 2.7.4.25), encoded by Mycoplasmoidaceae_MAG_03__testmultiplegenomes.RAST.CDS.80.
- dCDP + ATP → ADP + dCTP in the cytosol_0. ATP dCDP phosphotransferase (EC 2.7.4.6), encoded by unknown gene.
- NADPH + H+ + trdox ⇌ NADP + trdrd in the cytosol_0. NADPH oxidized thioredoxin oxidoreductase (EC 1.6.4.5, 1.8.1.9), encoded by Mycoplasmoidaceae_MAG_03__testmultiplegenomes.RAST.CDS.414.
- UDP + trdrd → H2O + dUDP + trdox in the cytosol_0. 2 Deoxyuridine 5 diphosphate oxidized thioredoxin 2 oxidoreductase (EC 1.17.4.1), encoded by Mycoplasmoidaceae_MAG_03__testmultiplegenomes.RAST.CDS.222.
- ATP + CDP → CTP + ADP in the cytosol_0. ATP CDP phosphotransferase (EC 2.7.4.6), encoded by unknown gene.
- ATP + Deoxyuridine → ADP + H+ + dUMP in the cytosol_0. ATP:deoxyuridine 5'-phosphotransferase (EC 2.7.1.21), encoded by Mycoplasmoidaceae_MAG_03__testmultiplegenomes.RAST.CDS.255.
- Uracil + PRPP → PPi + H+ + UMP in the cytosol_0. UMP diphosphate phospho alpha D ribosyltransferase (EC 2.4.2.9), encoded by Mycoplasmoidaceae_MAG_03__testmultiplegenomes.RAST.CDS.787.
- ATP + H+ + UMP ⇌ ADP + UDP in the cytosol_0. ATP UMP phosphotransferase (EC 2.7.4.14, 2.7.4.22, 2.7.4.4), encoded by Mycoplasmoidaceae_MAG_03__testmultiplegenomes.RAST.CDS.67.
- ATP + Thymidine → ADP + H+ + dTMP in the cytosol_0. ATP:thymidine 5'-phosphotransferase (EC 2.7.1.21), encoded by Mycoplasmoidaceae_MAG_03__testmultiplegenomes.RAST.CDS.255.
- ATP + UDP → ADP + UTP in the cytosol_0. ATP UDP phosphotransferase (EC 2.7.4.6), encoded by unknown gene.
- H2O + ATP + L-Glutamine + UTP → ADP + Phosphate + L-Glutamate + CTP + 2 H+ in the cytosol_0. UTP L glutamine amido ligase ADP forming (EC 6.3.4.2), encoded by Mycoplasmoidaceae_MAG_03__testmultiplegenomes.RAST.CDS.122 or Mycoplasmoidaceae_MAG_03__testmultiplegenomes.RAST.CDS.121.
- ATP + NH3 + UTP → ADP + Phosphate + CTP + 2 H+ in the cytosol_0. UTP:ammonia ligase(ADP-forming) (EC 6.3.4.2), encoded by Mycoplasmoidaceae_MAG_03__testmultiplegenomes.RAST.CDS.121 or Mycoplasmoidaceae_MAG_03__testmultiplegenomes.RAST.CDS.122.
- dTDP + ATP → TTP + ADP in the cytosol_0. ATP dTDP phosphotransferase (EC 2.7.4.6), encoded by unknown gene.

Genes: Mycoplasmoidaceae_MAG_03__testmultiplegenomes.RAST.CDS.80, Mycoplasmoidaceae_MAG_03__testmultiplegenomes.RAST.CDS.255, Mycoplasmoidaceae_MAG_03__testmultiplegenomes.RAST.CDS.787, Mycoplasmoidaceae_MAG_03__testmultiplegenomes.RAST.CDS.122, Mycoplasmoidaceae_MAG_03__testmultiplegenomes.RAST.CDS.121, Mycoplasmoidaceae_MAG_03__testmultiplegenomes.RAST.CDS.222, Mycoplasmoidaceae_MAG_03__testmultiplegenomes.RAST.CDS.67, Mycoplasmoidaceae_MAG_03__testmultiplegenomes.RAST.CDS.414